beta-Alanine metabolism in Yarrowia lipolytica
Subsystem of Genome-scale model of Yarrowia lipolytica W29 (yhong075-sketch/iyali26_gem), a genome-scale metabolic model of Yarrowia lipolytica. It holds 7 reactions and 11 genes.

- H2O [cytoplasm] + spermidine [cytoplasm] + ubiquinone-9 [mitochondria] -> 4-aminobutanal [cytoplasm] + trimethylenediamine [cytoplasm] + ubiquinol-9 [mitochondria]. deoxyhypusine synthase, cytosolic/mitochondrial (EC 1.5.99.6, 2.5.1.46), encoded by COBRAProtein270.
- H2O + oxygen + trimethylenediamine + H+_p+1 -> ammonium + 3-aminopropanal + hydrogen peroxide in the cytoplasm. primary-amine oxidase (EC 1.4.3.-), encoded by YALI1_C25512g or YALI1_C31510g.
- H2O + NAD + 3-aminopropanal -> NADH + beta-alanine + H+_p+1 in the cytoplasm. aldehyde dehydrogenase (3-aminopropanal, NAD) (EC 1.2.1.3, 1.2.1.-, 1.2.1.19, 1.2.1.5), encoded by YALI1_C04093g or YALI1_D10197g or COBRAProtein147 or YALI1_F06858g.
- H2O + NAD + 3-aminopropanal -> NADH + beta-alanine + H+_p+1 in the cytoplasm. 3-aminopropanal:NAD+ oxidoreductase (EC 1.2.1.-, 1.2.1.19, 1.2.1.3, 1.2.1.5), encoded by YALI1_D10197g or YALI1_F06858g or YALI1_B02194g or YALI1_C04093g or COBRAProtein147 or YALI1_F31215g.
- H2O + NAD + 3-aminopropanal -> NADH + beta-alanine + H+_p+1 in the cytoplasm. 3-aminopropanal:NAD+ oxidoreductase (EC 1.2.1.-, 1.2.1.19, 1.2.1.3, 1.2.1.5), encoded by YALI1_B02194g or YALI1_C04093g or COBRAProtein147 or YALI1_F31215g.
- L-aspartate -> CO2 + beta-alanine in the cytoplasm. L-aspartate 1-carboxy-lyase (beta-alanine-forming) (EC 4.1.1.15), encoded by YALI1_F11827g or YALI1_C23902g.
- H2O + oxygen + spermidine -> hydrogen peroxide + trimethylenediamine + 4-Aminobutyraldehyde in the cytoplasm. Spermidine:(acceptor) oxidoreductase (EC 2.5.1.46), encoded by COBRAProtein270.

Genes: YALI1_C04093g, YALI1_D10197g, COBRAProtein147, YALI1_F06858g, COBRAProtein270, YALI1_F11827g, YALI1_C23902g, YALI1_B02194g, YALI1_F31215g, YALI1_C25512g, YALI1_C31510g